# De Novo Triacylglycerol Biosynthesis TG(14:1(9Z)/18:1(11Z)/20:4(8Z,11Z,14Z,17Z)) (SMP0020835, PW021710)

Organism: Homo sapiens
Category: Metabolic

## Description
A triglyceride (TG, triacylglycerol, TAG, or triacylglyceride) is an ester derived from glycerol and three fatty acids. Triglycerides are the main constituents of body fat in humans and other animals, as well as vegetable fat. They are also present in the blood to enable the bidirectional transference of adipose fat and blood glucose from the liver, and are a major component of human skin oils. (Wikipedia) De novo biosynthesis of triglycerides is also known as the phosphatidic acid pathway, and it is mainly associated with the liver and adipose tissue. All membrane-localized enzymes are coloured dark green in the image. First, dihydroxyacetone phosphate (or glycerone phosphate) from glycolysis is used by the cytosolic enzyme glycerol-3-phosphate dehydrogenase [NAD(+)] to synthesize sn-glycerol 3-phosphate. Second, the mitochondrial outer membrane enzyme glycerol-3-phosphate acyltransferase esterifies an acyl-group to the sn-1 position of sn-glycerol 3-phosphate to form 1-acyl-sn-glycerol 3-phosphate (lysophosphatidic acid or LPA). The next three steps are localized to the endoplasmic reticulum membrane. The enzyme 1-acyl-sn-glycerol-3-phosphate acyltransferase converts LPA into phosphatidic acid (1,2-diacyl-sn-glycerol 3-phosphate) by esterifying an acyl-group to the sn-2 position of the glycerol backbone. Next, magnesium-dependent phosphatidate phosphatase catalyzes the conversion of phosphatidic acid into diacylglycerol. Last, the enzyme diacylglycerol O-acyltransferase synthesizes triacylglycerol from diacylglycerol and a fatty acyl-CoA.

## Reactions and transport
1. NADH + Dihydroxyacetone phosphate + Hydrogen Ion => NAD + Glycerol 3-phosphate; catalyst: Glycerol-3-phosphate dehydrogenase [NAD(+)], cytoplasmic (GPD1)
2. Myristoleoyl-CoA + Glycerol 3-phosphate => Coenzyme A + LPA(14:1(9Z)/0:0); catalyst: Glycerol-3-phosphate acyltransferase 1, mitochondrial (GPAM)
3. LPA(14:1(9Z)/0:0) + cis-Vaccenoyl-CoA => Coenzyme A + PA(14:1(9Z)/18:1(11Z)); catalyst: 1-acyl-sn-glycerol-3-phosphate acyltransferase alpha (AGPAT1)
4. Water + PA(14:1(9Z)/18:1(11Z)) => DG(14:1(9Z)/18:1(11Z)/0:0) + Phosphate; catalyst: Phosphatidate phosphatase LPIN1 (LPIN1)
5. DG(14:1(9Z)/18:1(11Z)/0:0) + Eicosatetraenoyl-CoA => Coenzyme A + TG(14:1(9Z)/18:1(11Z)/20:4(8Z,11Z,14Z,17Z)); catalyst: Diacylglycerol O-acyltransferase 1 (DGAT1)

## Linked pathways
Glycolysis via Dihydroxyacetone phosphate

## Proteins
Glycerol-3-phosphate acyltransferase 1, mitochondrial (GPAM, Q9HCL2); Glycerol-3-phosphate dehydrogenase [NAD(+)], cytoplasmic (GPD1, P21695); 1-acyl-sn-glycerol-3-phosphate acyltransferase alpha (AGPAT1, Q99943); Diacylglycerol O-acyltransferase 1 (DGAT1, O75907); Phosphatidate phosphatase LPIN1 (LPIN1, Q14693)

## Metabolites
Coenzyme A; DG(14:1(9Z)/18:1(11Z)/0:0); Dihydroxyacetone phosphate; Eicosatetraenoyl-CoA; Glycerol 3-phosphate; Hydrogen Ion; LPA(14:1(9Z)/0:0); Myristoleoyl-CoA; NAD; NADH; PA(14:1(9Z)/18:1(11Z)); Phosphate; TG(14:1(9Z)/18:1(11Z)/20:4(8Z,11Z,14Z,17Z)); Water; cis-Vaccenoyl-CoA

## References
PMID 18238778, PMID 21873652, PMID 16214399, PMID 8944226, PMID 24549054, PMID 7772607, PMID 14702039, PMID 17974005